Porphyrin and chlorophyll metabolism in an organism or community that the file does not name
Subsystem of AAA028K15 (celawson87/reverseEcology), a genome-scale metabolic model of an organism or community that the file does not name. It holds 5 reactions and 5 genes.
The model file names no subsystems; reactions are grouped by the subsystem or pathway that their identifiers have in BiGG, VMH, KEGG or MetaCyc, so a group may be only a fragment of its pathway.

1. 5-Aminolevulinate hydro-lyase(adding 5-aminolevulinate and (rxn00029_c), EC 4.2.1.24
   2 5-Aminolevulinate => Porphobilinogen  (cytosol)
   Genes: AAA028K15_CDS_518

2. Porphobilinogen ammonia-lyase (polymerizing) (rxn00060_c), EC 2.5.1.61, 4.3.1.8
   4 Porphobilinogen => Hydroxymethylbilane  (cytosol)
   Genes: AAA028K15_CDS_516

3. (S)-4-Amino-5-oxopentanoate 4,5-aminomutase (rxn01629_c), EC 5.4.3.8
   5-Aminolevulinate <=> L-Glutamate1-semialdehyde  (cytosol)
   Genes: AAA028K15_CDS_519

4. L-glutamate-semialdehyde: NADP+ (rxn06591_c), EC 1.2.1.70
   L-Glutamyl-tRNA-Glu <=> L-Glutamate1-semialdehyde + tRNA-Glu  (cytosol)
   Genes: AAA028K15_CDS_515

5. Fe(II):oxygen oxidoreductase (rxn00056_c), EC 1.16.3.1
   4 Fe2+ <=> 4 fe3  (cytosol)
   Genes: AAA028K15_CDS_461